One subsystem of iCBI665 (TrinhLab/ctherm-gem), a genome-scale metabolic model of an organism or community that the file does not name: 42 reactions and 59 genes.
The model file names no subsystems; reactions are grouped by the subsystem or pathway that their identifiers have in BiGG, VMH, KEGG or MetaCyc, so a group may be only a fragment of its pathway.

- ATP [cytosol_0] + H2O [cytosol_0] + NH3 [extracellular space] => ADP [cytosol_0] + H plus [cytosol_0] + NH3 [cytosol_0] + Phosphate [cytosol_0]. CustomReaction, encoded by CLO1313_RS07070_CDS_1.
- 2 Reducedferredoxin [cytosol_0] + H plus [cytosol_0] <=> 2 Oxidizedferredoxin [cytosol_0] + H2 [cytosol_0] + H plus [extracellular space]. CustomReaction, encoded by CLO1313_RS07925_CDS_1 and CLO1313_RS11095_CDS_1 and CLO1313_RS12830_CDS_1 and CLO1313_RS12830_CDS_1 and CLO1313_RS02840_CDS_1.
- H2 [cytosol_0] <=> H2 [extracellular space]. hydrogen transport via diffusion extracellular to periplasm, encoded by Unknown.
- L Asparagine [extracellular space] + H plus [extracellular space] <=> L Asparagine [cytosol_0] + H plus [cytosol_0]. TRANS RXNBWI 115637cemaizeexpASN, encoded by CLO1313_RS04075_CDS_1 or CLO1313_RS04085_CDS_1 or CLO1313_RS15005_CDS_1 or CLO1313_RS15010_CDS_1.
- L Aspartate [extracellular space] + H plus [extracellular space] <=> L Aspartate [cytosol_0] + H plus [cytosol_0]. TRANS RXNBWI 115637cemaizeexpL ASPARTATE, encoded by CLO1313_RS04075_CDS_1 or CLO1313_RS04085_CDS_1 or CLO1313_RS15005_CDS_1 or CLO1313_RS15010_CDS_1.
- L Glutamate [extracellular space] + H plus [extracellular space] <=> L Glutamate [cytosol_0] + H plus [cytosol_0]. TRANS RXNBWI 115637cemaizeexpGLT, encoded by CLO1313_RS04080_CDS_1 or CLO1313_RS04085_CDS_1 or CLO1313_RS15005_CDS_1 or CLO1313_RS15010_CDS_1.
- H plus [extracellular space] + L Histidine [extracellular space] <=> H plus [cytosol_0] + L Histidine [cytosol_0]. TRANS RXNBWI 115637cemaizeexpHIS, encoded by CLO1313_RS01085_CDS_1 or CLO1313_RS12635_CDS_1 or CLO1313_RS12645_CDS_1 or CLO1313_RS12630_CDS_1 or CLO1313_RS04085_CDS_1 or CLO1313_RS04285_CDS_1 or CLO1313_RS11790_CDS_1.
- H plus [extracellular space] + L Isoleucine [extracellular space] <=> H plus [cytosol_0] + L Isoleucine [cytosol_0]. TRANS RXNBWI 115637cemaizeexpILE, encoded by CLO1313_RS05445_CDS_1 or CLO1313_RS00405_CDS_1 or CLO1313_RS09255_CDS_1 or CLO1313_RS12640_CDS_1 or CLO1313_RS12635_CDS_1 or CLO1313_RS01535_CDS_1 or CLO1313_RS12645_CDS_1 or CLO1313_RS08535_CDS_1 or CLO1313_RS12630_CDS_1 or CLO1313_RS04085_CDS_1 or CLO1313_RS00620_CDS_1 or CLO1313_RS11900_CDS_1.
- H plus [extracellular space] + L Leucine [extracellular space] <=> H plus [cytosol_0] + L Leucine [cytosol_0]. TRANS RXNBWI 115637cemaizeexpLEU, encoded by CLO1313_RS12645_CDS_1 or CLO1313_RS00410_CDS_1 or CLO1313_RS11910_CDS_1 or CLO1313_RS12525_CDS_1 or CLO1313_RS12635_CDS_1 or CLO1313_RS12630_CDS_1.
- H plus [extracellular space] + L Phenylalanine [extracellular space] <=> H plus [cytosol_0] + L Phenylalanine [cytosol_0]. TRANS RXNBWI 115637cemaizeexpPHE, encoded by CLO1313_RS11790_CDS_1.
- H plus [extracellular space] + L Serine [extracellular space] <=> H plus [cytosol_0] + L Serine [cytosol_0]. TRANS RXNBWI 115637cemaizeexpSER, encoded by Unknown.
- H plus [extracellular space] + L Threonine [extracellular space] <=> H plus [cytosol_0] + L Threonine [cytosol_0]. TRANS RXNBWI 115637cemaizeexpTHR, encoded by CLO1313_RS12645_CDS_1 or CLO1313_RS00410_CDS_1 or CLO1313_RS11910_CDS_1 or CLO1313_RS12635_CDS_1 or CLO1313_RS12630_CDS_1 or CLO1313_RS09745_CDS_1.
- H plus [extracellular space] + L Tryptophan [extracellular space] <=> H plus [cytosol_0] + L Tryptophan [cytosol_0]. TRANS RXNBWI 115637cemaizeexpTRP, encoded by Unknown.
- H plus [extracellular space] + L Tyrosine [extracellular space] <=> H plus [cytosol_0] + L Tyrosine [cytosol_0]. TRANS RXNBWI 115637cemaizeexpTYR, encoded by Unknown.
- H plus [extracellular space] + L Valine [extracellular space] <=> H plus [cytosol_0] + L Valine [cytosol_0]. TRANS RXNBWI 115637cemaizeexpVAL, encoded by CLO1313_RS12645_CDS_1 or CLO1313_RS00410_CDS_1 or CLO1313_RS11910_CDS_1 or CLO1313_RS12635_CDS_1 or CLO1313_RS12630_CDS_1.
- Formate [extracellular space] + H plus [extracellular space] <=> Formate [cytosol_0] + H plus [cytosol_0]. formate transport in via proton symport, encoded by Unknown.
- H plus [extracellular space] + L Malate [extracellular space] <=> H plus [cytosol_0] + L Malate [cytosol_0]. Maltose permease MAL31, encoded by Unknown.
- Fumarate [extracellular space] + H plus [extracellular space] <=> Fumarate [cytosol_0] + H plus [cytosol_0]. Transport of dicarboxylates extracellular, encoded by Unknown.
- H plus [extracellular space] + PAN [extracellular space] <=> H plus [cytosol_0] + PAN [cytosol_0]. Pantothenate reversible transport via proton symport, encoded by Unknown.
- PAN [extracellular space] <=> PAN [cytosol_0]. CustomReaction, encoded by Unknown.
- H2O [extracellular space] <=> H2O [cytosol_0]. TRANS RXNBWI 115401cemaizeexpOH, encoded by Unknown.
- ATP [cytosol_0] + CELB [extracellular space] + H2O [cytosol_0] => ADP [cytosol_0] + CELB [cytosol_0] + H plus [cytosol_0] + Phosphate [cytosol_0]. CustomReaction, encoded by CLO1313_RS06085_CDS_1 or CLO1313_RS14155_CDS_1 or CLO1313_RS12970_CDS_1 or CLO1313_RS00400_CDS_1 or CLO1313_RS09245_CDS_1.
- ATP [cytosol_0] + Cellotriose [extracellular space] + H2O [cytosol_0] => ADP [cytosol_0] + Cellotriose [cytosol_0] + H plus [cytosol_0] + Phosphate [cytosol_0]. CustomReaction, encoded by CLO1313_RS06085_CDS_1 or CLO1313_RS09245_CDS_1 or CLO1313_RS00400_CDS_1 or CLO1313_RS14155_CDS_1 or CLO1313_RS06075_CDS_1.
- ATP [cytosol_0] + Cellotetraose [extracellular space] + H2O [cytosol_0] => ADP [cytosol_0] + Cellotetraose [cytosol_0] + H plus [cytosol_0] + Phosphate [cytosol_0]. CustomReaction, encoded by CLO1313_RS06085_CDS_1 or CLO1313_RS00400_CDS_1 or CLO1313_RS14155_CDS_1 or CLO1313_RS06075_CDS_1.
- ATP [cytosol_0] + Cellopentaose [extracellular space] + H2O [cytosol_0] => ADP [cytosol_0] + Cellopentaose [cytosol_0] + H plus [cytosol_0] + Phosphate [cytosol_0]. CustomReaction, encoded by CLO1313_RS06085_CDS_1 or CLO1313_RS00400_CDS_1 or CLO1313_RS14155_CDS_1 or CLO1313_RS06075_CDS_1.
- ATP [cytosol_0] + Cellohexaose [extracellular space] + H2O [cytosol_0] => ADP [cytosol_0] + Cellohexaose [cytosol_0] + H plus [cytosol_0] + Phosphate [cytosol_0]. CustomReaction, encoded by CLO1313_RS06085_CDS_1 or CLO1313_RS00400_CDS_1 or CLO1313_RS14155_CDS_1 or CLO1313_RS06075_CDS_1.
- ATP [cytosol_0] + H2O [cytosol_0] + Urea [extracellular space] => ADP [cytosol_0] + H plus [cytosol_0] + Phosphate [cytosol_0] + Urea [cytosol_0]. Urea ABC transport, encoded by CLO1313_RS12640_CDS_1 and CLO1313_RS12635_CDS_1 and CLO1313_RS12650_CDS_1 and CLO1313_RS12645_CDS_1 and CLO1313_RS12630_CDS_1.
- ATP [cytosol_0] + H2O [cytosol_0] + Mg [extracellular space] => ADP [cytosol_0] + H plus [cytosol_0] + Mg [cytosol_0] + Phosphate [cytosol_0]. Mg2 plus importing ATPase (EC 3.6.3.2), encoded by CLO1313_RS11780_CDS_1 or CLO1313_RS14675_CDS_1 or CLO1313_RS13085_CDS_1 or CLO1313_RS01980_CDS_1 or CLO1313_RS13255_CDS_1.
- ATP [cytosol_0] + H2O [cytosol_0] + K plus [extracellular space] => ADP [cytosol_0] + H plus [cytosol_0] + K plus [cytosol_0] + Phosphate [cytosol_0]. K plus importing ATPase (EC 3.6.3.10, 3.6.3.12), encoded by Unknown.
- ATP [cytosol_0] + H2O [cytosol_0] + Sulfate [extracellular space] => ADP [cytosol_0] + H plus [cytosol_0] + Phosphate [cytosol_0] + Sulfate [cytosol_0]. sulfate transporting ATPase (EC 3.6.3.25), encoded by CLO1313_RS07445_CDS_1 or CLO1313_RS11865_CDS_1 or CLO1313_RS11855_CDS_1 or CLO1313_RS00605_CDS_1 or CLO1313_RS00610_CDS_1 or CLO1313_RS00615_CDS_1 or CLO1313_RS00620_CDS_1.
- ATP [cytosol_0] + H2O [cytosol_0] + Phosphate [extracellular space] => ADP [cytosol_0] + H plus [cytosol_0] + 2 Phosphate [cytosol_0]. phosphate transporting ATPase (EC 3.6.3.27), encoded by CLO1313_RS02830_CDS_1.
- ATP [cytosol_0] + fe3 [extracellular space] + H2O [cytosol_0] => ADP [cytosol_0] + fe3 [cytosol_0] + H plus [cytosol_0] + Phosphate [cytosol_0]. ATP phosphohydrolase ferric ion transporting (EC 3.6.3.30), encoded by CLO1313_RS12285_CDS_1 or CLO1313_RS09695_CDS_1 or CLO1313_RS01915_CDS_1 or CLO1313_RS02615_CDS_1 or CLO1313_RS08535_CDS_1 or CLO1313_RS08530_CDS_1 or CLO1313_RS00620_CDS_1 or CLO1313_RS12525_CDS_1 or CLO1313_RS08540_CDS_1 or CLO1313_RS04285_CDS_1 or CLO1313_RS02415_CDS_1 or CLO1313_RS00440_CDS_1 or CLO1313_RS01980_CDS_1.
- H2S [cytosol_0] <=> H2S [extracellular space]. h2s transport periplasm, encoded by Unknown.
- S S 2 3 Butanediol [cytosol_0] <=> S S 2 3 Butanediol [extracellular space]. CustomReaction, encoded by Unknown.
- BDOH [cytosol_0] <=> BDOH [extracellular space]. R butanediol transport, encoded by Unknown.
- 5 Oxoproline [cytosol_0] <=> 5 Oxoproline [extracellular space]. CustomReaction, encoded by Unknown.
- ATP [cytosol_0] + H2O [cytosol_0] + Na plus [extracellular space] => ADP [cytosol_0] + H plus [cytosol_0] + Na plus [cytosol_0] + Phosphate [cytosol_0]. Sodium transport via ABC system, encoded by CLO1313_RS09225_CDS_1 or CLO1313_RS02620_CDS_1.
- Phosphate [extracellular space] => Phosphate [cytosol_0]. phosphate transport via diffusion extracellular to periplasm, encoded by CLO1313_RS02825_CDS_1.
- ATP [cytosol_0] + L Fucose [extracellular space] + H2O [cytosol_0] => ADP [cytosol_0] + L Fucose [cytosol_0] + H plus [cytosol_0] + Phosphate [cytosol_0]. Fucose transport via ABC system, encoded by Unknown.
- ATP [cytosol_0] + D Glucose [extracellular space] + H2O [cytosol_0] => ADP [cytosol_0] + D Glucose [cytosol_0] + H plus [cytosol_0] + Phosphate [cytosol_0]. Glucose transport via ABC system (EC 3.6.3.17), encoded by Unknown.
- ATP [cytosol_0] + H2O [cytosol_0] + Sorbitol [extracellular space] => ADP [cytosol_0] + H plus [cytosol_0] + Phosphate [cytosol_0] + Sorbitol [cytosol_0]. Sorbitol transport via ABC system, encoded by Unknown.
- ATP [cytosol_0] + D Fructose [extracellular space] + H2O [cytosol_0] => ADP [cytosol_0] + D Fructose [cytosol_0] + H plus [cytosol_0] + Phosphate [cytosol_0]. Fructose transport via ABC system, encoded by Unknown.

Subsystem: Transport